One subsystem of 638_or_mb1_mdr_rdr_dp_mb2_lib_bz_fix (emmaatlls/git_repository_emma), a genome-scale metabolic model of an organism or community that the file does not name: 4 reactions and 3 genes.
The model file names no subsystems; reactions are grouped by the subsystem or pathway that their identifiers have in BiGG, VMH, KEGG or MetaCyc, so a group may be only a fragment of its pathway.

1. Acyl-CoA dehydrogenase (octanoyl-CoA), EC 1.3.99.3
   NAD+ + Octanoyl-CoA (n-C8:0CoA) <=> H+ + NADH + Trans-Oct-2-enoyl-CoA  (cytosol)

2. Fatty acid  CoA ligase  tetradecanoate
   ATP + CoA + Tetradecanoate (n-C14:0) => AMP + Diphosphate + Tetradecanoyl-CoA (n-C14:0CoA)  (cytosol)
   Genes: PIEJJB_02118 or PIEJJB_03807

3. Fatty acid  CoA ligase  octadecanoate, EC 6.2.1.3
   ATP + CoA + Octadecanoate (n-C18:0) <=> AMP + Diphosphate + Stearyl CoA n C180CoA  (cytosol)
   Genes: PIEJJB_02118 or PIEJJB_03807

4. 3 hydroxyacyl CoA dehydratase  3 hydroxybutanoyl CoA
   (S)-3-Hydroxybutanoyl-CoA <=> (R)-3-Hydroxybutyryl-CoA  (cytosol)
   Genes: PIEJJB_00396

Subsystem: Fatty Acid Degradation